One subsystem of AGORA2 Campylobacter coli H6, a genome-scale metabolic model of Campylobacter coli H6, version 2.01: 8 reactions and 5 genes.

- 5-amino-1-(5-phospho-D-ribosyl)imidazole-4-carboxylate + H+ → 5-amino-1-(5-phospho-D-ribosyl)imidazole + CO2 in the cytosol. 5aizc decarboxylase (EC 4.1.1.21), encoded by (unknown gene and CCO91_RS06685) or CCO91_RS06685.
- 5-Hydroxyisourate + H2O ⇌ 5-Hydroxy-2-oxo-4-ureido-2,5-dihydro-1H-imidazole-5-carboxylate + H+ in the cytosol. 5-Hydroxyisourate amidohydrolase, encoded by pyrC or CCO91_RS00920 or WP_002788131.1.
- Nebularine + phosphate ⇌ Purine + alpha-D-Ribose 1-phosphate in the cytosol. Purine nucleoside:orthophosphate ribosyltransferase, encoded by FOC43_RS07225.
- Guanosine + phosphate ⇌ Guanine + alpha-D-Ribose 1-phosphate in the cytosol. Purine-Nucleoside Phosphorylase (Guanosine) (EC 2.4.2.1, 2.4.2.15), encoded by FOC43_RS07225.
- Deoxyguanosine + phosphate ⇌ 2-Deoxy-D-ribose 1-phosphate + Guanine in the cytosol. Purine-Nucleoside Phosphorylase (Deoxyguanosine) (EC 2.4.2.1, 2.4.2.4), encoded by FOC43_RS07225.
- 2-deoxyadenosine + phosphate ⇌ 2-Deoxy-D-ribose 1-phosphate + Adenine in the cytosol. Purine-Nucleoside Phosphorylase (Deoxyadenosine) (EC 2.4.2.1), encoded by FOC43_RS07225.
- Deoxyinosine + phosphate ⇌ 2-Deoxy-D-ribose 1-phosphate + Hypoxanthine in the cytosol. Purine-Nucleoside Phosphorylase (Deoxyinosine) (EC 2.4.2.1, 2.4.2.4), encoded by FOC43_RS07225.
- Inosine + phosphate ⇌ Hypoxanthine + alpha-D-Ribose 1-phosphate in the cytosol. Purine-Nucleoside Phosphorylase (Inosine) (EC 2.4.2.1, 2.4.2.15), encoded by FOC43_RS07225.

Genes: CCO91_RS06685, pyrC, CCO91_RS00920, WP_002788131.1, FOC43_RS07225

Subsystem: Purine catabolism